C_scindens_ATCC35704 (cumbof/muODE): superoxide radicals degradation
Organism: an organism or community that the file does not name
4 reactions and 2 genes.

reaction | equation | compartment | EC | gene rule | PMID
hydrogen-peroxide:hydrogen-peroxide oxidoreductase | 2 H2O2 -> 2 H2O + O2 | cytosol | 1.11.1.6, 1.11.1.21 | CP036170_1_1355 or CP036170_1_2432 | -
methanol:hydrogen-peroxide oxidoreductase | H2O2 + Methanol -> 2 H2O + Formaldehyde | cytosol | 1.11.1.6, 1.11.1.21 | CP036170_1_1355 or CP036170_1_2432 | -
Hydorogen-peroxide:hydrogen-peroxide oxidoreductase | 3 O2 + 2 3-Hydroxyanthranilate -> 3 H2O2 + Cinnavalininate | cytosol | 1.11.1.6, 1.11.1.21 | CP036170_1_1355 or CP036170_1_2432 | -
Hydorogen-peroxide:hydrogen-peroxide oxidoreductase | 4 O2 + 2 3-Hydroxyanthranilate -> 2 H+ + 2 H2O2 + Cinnavalininate + 2 O2- | cytosol | 1.11.1.6, 1.11.1.21 | CP036170_1_1355 or CP036170_1_2432 | -

Genes: CP036170_1_1355, CP036170_1_2432